A KEGG organism pathway
Organism: Bacillus cereus FRI-35 (Prokaryotes > Bacteria > Bacilli > Bacillus)
Derived from the reference map by orthology, which does not show that the pathway is active here.

Reaction sequence 1:
(1) 5-(2-Hydroxyethyl)-4-methylthiazole => 4-Methyl-5-(2-phosphooxyethyl)thiazole. ATP + 5-(2-Hydroxyethyl)-4-methylthiazole <=> ADP + 4-Methyl-5-(2-phosphooxyethyl)thiazole (R04448, EC 2.7.1.50). Catalysed by hydroxyethylthiazole kinase: BCK_05960.
(2) New starting compound: 4-Amino-5-hydroxymethyl-2-methylpyrimidine => 4-Amino-2-methyl-5-(phosphooxymethyl)pyrimidine. ATP + 4-Amino-5-hydroxymethyl-2-methylpyrimidine <=> ADP + 4-Amino-2-methyl-5-(phosphooxymethyl)pyrimidine (R03471, EC 2.7.1.49). Catalysed by hydroxymethylpyrimidine/phosphomethylpyrimidine kinase: BCK_04465.
(3) 4-Amino-2-methyl-5-(phosphooxymethyl)pyrimidine => 4-Amino-5-hydroxymethyl-2-methylpyrimidine diphosphate. ATP + 4-Amino-2-methyl-5-(phosphooxymethyl)pyrimidine <=> ADP + 4-Amino-5-hydroxymethyl-2-methylpyrimidine diphosphate (R04509, EC 2.7.4.7). Catalysed by hydroxymethylpyrimidine/phosphomethylpyrimidine kinase: BCK_04465.
(4) 4-Amino-5-hydroxymethyl-2-methylpyrimidine diphosphate + 4-Methyl-5-(2-phosphooxyethyl)thiazole => Thiamin monophosphate. 4-Amino-5-hydroxymethyl-2-methylpyrimidine diphosphate + 4-Methyl-5-(2-phosphooxyethyl)thiazole <=> Diphosphate + Thiamin monophosphate (R03223, EC 2.5.1.3). Catalysed by thiamine-phosphate pyrophosphorylase: thiE (BCK_05955).

Reaction sequence 2 (genes listed for only part of it):
(1) Sulfur-carrier protein => Adenylyl-[sulfur-carrier protein]. Sulfur-carrier protein + ATP <=> Adenylyl-[sulfur-carrier protein] + Diphosphate (R07459, EC 2.7.7.73). Catalysed by sulfur carrier protein ThiS adenylyltransferase: BCK_04470.
(2) Adenylyl-[sulfur-carrier protein] => Thiocarboxy-[sulfur-carrier protein]. [Enzyme]-S-sulfanylcysteine + Adenylyl-[sulfur-carrier protein] + Reduced acceptor <=> AMP + Thiocarboxy-[sulfur-carrier protein] + [Enzyme]-cysteine + Acceptor (R07461, EC 2.8.1.4). Catalysed by tRNA uracil 4-sulfurtransferase: BCK_11960.
(3) New starting compound: Glycine => Iminoglycine. Glycine + Oxygen <=> Iminoglycine + Hydrogen peroxide (R07463, EC 1.4.3.19). Catalysed by glycine oxidase: BCK_04485.
(4) 1-Deoxy-D-xylulose 5-phosphate + Iminoglycine + Thiocarboxy-[sulfur-carrier protein] => 2-[(2R,5Z)-2-Carboxy-4-methylthiazol-5(2H)-ylidene]ethyl phosphate. 1-Deoxy-D-xylulose 5-phosphate + Iminoglycine + Thiocarboxy-[sulfur-carrier protein] <=> 2-[(2R,5Z)-2-Carboxy-4-methylthiazol-5(2H)-ylidene]ethyl phosphate + Sulfur-carrier protein + 2 H2O (R10247, EC 2.8.1.10). Catalysed by thiazole synthase: thiG (BCK_04475).
(5) 2-[(2R,5Z)-2-Carboxy-4-methylthiazol-5(2H)-ylidene]ethyl phosphate <=> 2-(2-Carboxy-4-methylthiazol-5-yl)ethyl phosphate (R09977, EC 5.3.99.10). Catalysed by thiazole tautomerase (transcriptional regulator TenI): BCK_04490.
(6) New starting compound: Aminoimidazole ribotide => 4-Amino-2-methyl-5-(phosphooxymethyl)pyrimidine. Aminoimidazole ribotide + S-Adenosyl-L-methionine <=> 4-Amino-2-methyl-5-(phosphooxymethyl)pyrimidine + 5'-Deoxyadenosine + L-Methionine + Formate + CO (R03472, EC 4.1.99.17). Catalysed by phosphomethylpyrimidine synthase: BCK_09250.
(7) 4-Amino-2-methyl-5-(phosphooxymethyl)pyrimidine => 4-Amino-5-hydroxymethyl-2-methylpyrimidine diphosphate. Reaction R04509 (BCK_04465), as in step 3 of reaction sequence 1.
(8) 4-Amino-5-hydroxymethyl-2-methylpyrimidine diphosphate + 2-(2-Carboxy-4-methylthiazol-5-yl)ethyl phosphate => Thiamin monophosphate. 4-Amino-5-hydroxymethyl-2-methylpyrimidine diphosphate + 2-(2-Carboxy-4-methylthiazol-5-yl)ethyl phosphate <=> Thiamin monophosphate + Diphosphate + CO2 (R10712, EC 2.5.1.3). Catalysed by thiamine-phosphate pyrophosphorylase: thiE.
(9) Thiamin monophosphate => Thiamin diphosphate. Reaction R00617. No gene is listed for this step.

Further reactions:
Thiamin monophosphate => Thiamine. Thiamin monophosphate + H2O <=> Thiamine + Orthophosphate (R02135, EC 3.1.3.1, 3.1.3.100). Catalysed by alkaline phosphatase: BCK_13460, BCK_19900; ribosome biogenesis GTPase / thiamine phosphate phosphatase: BCK_15940, BCK_24540.
Thiamine => Thiamin diphosphate. ATP + Thiamine <=> AMP + Thiamin diphosphate (R00619, EC 2.7.6.2). Catalysed by thiamine pyrophosphokinase: BCK_15950.
Thiamin diphosphate => Thiamin monophosphate. Thiamin diphosphate + H2O <=> Thiamin monophosphate + Orthophosphate (R00615, EC 3.6.1.-). Catalysed by ribosome biogenesis GTPase / thiamine phosphate phosphatase: BCK_15940, BCK_24540.
Thiamin diphosphate => Thiamin triphosphate. Thiamin diphosphate + ADP <=> Thiamin triphosphate + AMP (R11319, EC 2.7.4.3). Catalysed by adenylate kinase: adk (BCK_07215).
Thiamine => 4-Amino-5-hydroxymethyl-2-methylpyrimidine + 5-(2-Hydroxyethyl)-4-methylthiazole. Thiamine + H2O <=> 4-Amino-5-hydroxymethyl-2-methylpyrimidine + 5-(2-Hydroxyethyl)-4-methylthiazole + H+ (R02133, EC 3.5.99.2). Catalysed by thiaminase (transcriptional activator TenA): BCK_04510.
N-Formyl-4-amino-5-aminomethyl-2-methylpyrimidine => 4-Amino-5-aminomethyl-2-methylpyrimidine. N-Formyl-4-amino-5-aminomethyl-2-methylpyrimidine + H2O <=> 4-Amino-5-aminomethyl-2-methylpyrimidine + Formate (R11313, EC 3.5.1.-). Catalysed by formylaminopyrimidine deformylase: BCK_05655.
4-Amino-5-aminomethyl-2-methylpyrimidine => 4-Amino-5-hydroxymethyl-2-methylpyrimidine. 4-Amino-5-aminomethyl-2-methylpyrimidine + H2O <=> 4-Amino-5-hydroxymethyl-2-methylpyrimidine + Ammonia (R09993, EC 3.5.99.2). Catalysed by thiaminase (transcriptional activator TenA): BCK_04510.
D-Glyceraldehyde 3-phosphate + Pyruvate => 1-Deoxy-D-xylulose 5-phosphate. Pyruvate + D-Glyceraldehyde 3-phosphate <=> 1-Deoxy-D-xylulose 5-phosphate + CO2 (R05636, EC 2.2.1.7). Catalysed by 1-deoxy-D-xylulose-5-phosphate synthase: BCK_14300.
[Enzyme]-cysteine + L-Cysteine => [Enzyme]-S-sulfanylcysteine. [Enzyme]-cysteine + L-Cysteine <=> [Enzyme]-S-sulfanylcysteine + L-Alanine (R07460, EC 2.8.1.7). Catalysed by cysteine desulfurase: BCK_11955, BCK_13035, BCK_13210.

The pathway described above: Thiamine metabolism - Bacillus cereus FRI-35
KEGG pathway bcer00730
Class: Metabolism > Metabolism of cofactors and vitamins

Modules complete in this genome:
Thiamine salvage pathway, HMP/HET => TMP (M00899)
